Cholesterol metabolism in Staphylococcus aureus M0799
Subsystem of AGORA2 Staphylococcus aureus M0799, a genome-scale metabolic model of Staphylococcus aureus M0799, version 2.01. It holds 6 reactions and 5 genes.

- Dimethylallyl diphosphate + Isopentenyl diphosphate => Geranyl diphosphate + Diphosphate in the cytosol. Dimethylallyltranstransferase (EC 2.5.1.1), encoded by U3I_RS16050 and unknown genes.
- Geranyl diphosphate + Isopentenyl diphosphate => Farnesyl diphosphate + Diphosphate in the cytosol. Geranyltranstransferase (EC 2.5.1.10), encoded by unknown genes and U3I_RS16050.
- 2 Farnesyl diphosphate => Dehydrosqualene + 2 Diphosphate in the cytosol. farnesyl-diphosphate:farnesyl-diphosphate farnesyltransferase (4,4-diapophytoene forming), encoded by U3I_RS07230.
- Farnesyl diphosphate + Isopentenyl diphosphate => 2-trans,6-trans,10-trans-geranylgeranyl diphosphate(3-) + Diphosphate in the cytosol. Farnesyltranstransferase (EC 2.5.1.29), encoded by U3I_RS15525 or U3I_RS15535.
- Farnesyl diphosphate + Isopentenyl diphosphate => Diphosphate + trans,trans,cis-Geranylgeranyl diphosphate in the cytosol. Farnesyltranstransferase (Trans, Trans, Cis-Geranylgeranyl Diphosphate-Generating) (EC 2.5.1.-), encoded by U3I_RS14500.
- CoA + (R)-mevalonate + 2 NADP+ <=> 2 H+ + Hydroxymethylglutaryl-CoA + 2 NADPH in the cytosol. (R)-Mevalonate:NADP+ Oxidoreductase (Coa Acylating) (EC 1.1.1.34), no gene assigned.

Genes: U3I_RS16050, U3I_RS07230, U3I_RS15525, U3I_RS15535, U3I_RS14500